Organism: Saccharomyces cerevisiae
Category: Metabolic

Reactions and transport
1. Hydrogen Ion + Glycerone phosphate + NADPH => NADP + Glycerol 3-phosphate
2. (2E)-Hexadecenoyl-CoA + Glycerol 3-phosphate => Coenzyme A + 1-palmitoylglycerol 3-phosphate; catalysed by Glycerol-3-phosphate O-acyltransferase (GPT2, SCT1)
3. Palmityl-CoA + 1-palmitoylglycerol 3-phosphate => Coenzyme A + PA(10:0/14:1(9Z)); catalysed by oleoyl-CoA: lysophosphatidate acyltransferase (LOA1, ALE1, TGL4, SLC1, TGL5)
4. Transport: PA(10:0/14:1(9Z)) [Endoplasmic Reticulum] => PA(10:0/14:1(9Z)) [Mitochondrial Outer Membrane]; transporter: ERMES COMPLEX (MMM1, MDM12, MDM10, MDM34)
5. Transport: PA(10:0/14:1(9Z)) [Mitochondrial Outer Membrane] => PA(10:0/14:1(9Z)) [Inner Membrane]; transporter: Ups1/Mdm35p heterodimer (UPS1, MDM35)
6. Cytidine triphosphate + PA(10:0/14:1(9Z)) + Hydrogen Ion => CDP-DG(10:0/14:1(9Z)) + Pyrophosphate; catalysed by Phosphatidate cytidylyltransferase (CDS1, TAM41); EC 2.7.7.41
7. CDP-DG(10:0/14:1(9Z)) + Glycerol 3-phosphate => Cytidine monophosphate + PGP(16:0/16:0) + Hydrogen Ion; catalysed by CDP-diacylglycerol--glycerol-3-phosphate 3-phosphatidyltransferase (PGS1); EC 2.7.8.5
8. Water + PGP(16:0/16:0) => PG(16:0/16:0) + Phosphate; catalysed by Phosphatidylglycerophosphatase GEP4, mitochondrial (GEP4); EC 3.1.3.27
9. PG(16:0/16:0) + CDP-DG(18:1(11Z)/28:1(9Z)) => Cytidine monophosphate + Hydrogen Ion + CL(10:0/14:1(9Z)/18:1(11Z)/28:1(9Z)); catalysed by Cardiolipin synthase (CMP-forming) (CRD1); EC 2.7.8.41
10. CL(10:0/14:1(9Z)/18:1(11Z)/28:1(9Z)) => CL(10:0/14:1(9Z)/18:1(11Z)/28:1(9Z)) (the change is not specified)
11. CL(10:0/14:1(9Z)/18:1(11Z)/28:1(9Z)) => 1-MLCL(0:0/16:0/16:0/16:0); catalysed by lipase Cldp1 (CENPK1137D_3078)
12. 1-MLCL(0:0/16:0/16:0/16:0) => 2-MLCL(16:0/16:0/16:0/0:0)
13. 2-MLCL(16:0/16:0/16:0/0:0) => 2-MLCL(16:0/16:0/16:0/0:0) (the change is not specified)
14. 2-MLCL(16:0/16:0/16:0/0:0) => CL(10:0/14:1(9Z)/18:1(11Z)/28:1(9Z)); catalysed by transacylase Taz1p (CENPK1137D_1833)

Proteins
Glycerol-3-phosphate O-acyltransferase 2 (GPT2, P36148); Glycerol-3-phosphate O-acyltransferase 1 (SCT1, P32784); acyl-CoA:lyso-phospholipid acyltransferase (ALE1, Q08548); Probable 1-acyl-sn-glycerol-3-phosphate acyltransferase (SLC1, P33333); Lipase 4 (TGL4, P36165); Lysophosphatidic acid:oleoyl-CoA acyltransferase 1 (LOA1, Q06508); Lipase 5 (TGL5, Q12043); CDP-diacylglycerol--glycerol-3-phosphate 3-phosphatidyltransferase (PGS1, P25578); Phosphatidate cytidylyltransferase, mitochondrial (TAM41, P53230); Phosphatidylglycerophosphatase GEP4, mitochondrial (GEP4, P38812); Protein UPS1, mitochondrial (UPS1, Q05776); Mitochondrial distribution and morphology protein 34 (MDM34, P53083); Phosphatidate cytidylyltransferase (CDS1, P38221); Mitochondrial distribution and morphology protein 35 (MDM35, O60200); Maintenance of mitochondrial morphology protein 1 (MMM1, P41800); Mitochondrial distribution and morphology protein 10 (MDM10, P18409); Mitochondrial distribution and morphology protein 12 (MDM12, Q92328); Cardiolipin synthase (CMP-forming) (CRD1, Q07560); lipase Cldp1 (CENPK1137D_3078, N1P9W4); transacylase Taz1p (CENPK1137D_1833, N1NWI7)

Metabolites
(2E)-Hexadecenoyl-CoA; 1-MLCL(0:0/16:0/16:0/16:0); 1-palmitoylglycerol 3-phosphate; 2-MLCL(16:0/16:0/16:0/0:0); CDP-DG(10:0/14:1(9Z)); CDP-DG(18:1(11Z)/28:1(9Z)); CL(10:0/14:1(9Z)/18:1(11Z)/28:1(9Z)); Coenzyme A; Cytidine monophosphate; Cytidine triphosphate; Glycerol 3-phosphate; Glycerone phosphate; Hydrogen Ion; NADP; NADPH; PA(10:0/14:1(9Z)); PG(16:0/16:0); PGP(16:0/16:0); Palmityl-CoA; Phosphate; Pyrophosphate; Water

Description
The biosynthesis of cardiolipin (CL) begins in the endoplasmic reticulum. Glycerone phosphate interacts with an NADPH resulting in the release of NADP and glycerol 3-phosphate. Glycerol 3-phosphate reacts with glycerol-3-phosphate O-acyltransferase resulting in the release of 1-acyl-sn-glycerol 3-phosphate (lysophosphatidic acid or LysoPA). The resulting compound reacts with an acyl-CoA via lysophosphatidate acyltransferase, resulting in the release of a phosphatidic acid (PA or 1,2-diacyl-sn-glycerol 3-phosphate). Phosphatidic acid is transported to the mitochondrial outer membrane. Once in, it gets transported into the mitochondrial inner membrane. The phosphatidic acid reacts with cytidine triphosphate through a phosphatidate cytidyltransferase resulting in the release of a CDP-diacylglycerol (CDP-DG). The resulting compound reacts with a glycerol 3-phosphate through a CDP-diacylglycerol-glycerol-3-phosphate 3-phosphatidyltransferase resulting in the release of cytidine monophosphate and phosphatidylglycerophosphate (PGP). PGP reacts with phosphatidylglycerophosphatase GEP4 resulting in the release of phosphatidylglycerol (PG). PG reacts with a CDP-DG through a cardiolipin synthase resulting in the release of CL and cytidine monophosphate. Cardiolipin remodelling begins with the removal of an acyl chain to form 1-monolysocardiolipin (1-MLCL) via the lipase Cld1p. This is followed by the enzyme Taz1p transferring an acyl chain from a phospholipid (e.g. phosphatidylcholine) to reform cardiolipin.

Pathway: Cardiolipin Biosynthesis CL(10:0/14:1(9Z)/18:1(11Z)/28:1(9Z)) (SMP0003850, PW004648)